AGORA2 Lactobacillus plantarum subsp plantarum NC8: Aminobenzoate degradation
Organism: Lactobacillus plantarum subsp plantarum NC8
5 reactions and 6 genes.
Reactions are grouped by the subsystem they have in other AGORA2 strains.

- 4-nitrophenyl phosphate(2-) + H2O → H+ + phosphate + 4-Hydroxynitrobenzene, p-Nitrophenol in the cytoplasm. 4-Nitrophenyl phosphate phosphohydrolase (EC 3.1.3.1, 3.1.3.2, 3.1.3.41), encoded by WP_003643645.1 or WP_003642696.1.
- 4-Aminobenzoate + 2 H+ + NADPH + O2 → 4-Aminophenol + CO2 + H2O + NADP+ in the cytoplasm. 4-aminobenzoate,NADPH:oxygen oxidoreductase (1-hydroxylating, decarboxylating), encoded by NC8_RS03230.
- 4-Aminobenzoate + 2 H+ + NADH + O2 → 4-Aminophenol + CO2 + H2O + NAD+ in the cytoplasm. 4-aminobenzoate,NADH:oxygen oxidoreductase (1-hydroxylating, decarboxylating), encoded by NC8_RS03230.
- Aryl dialkyl phosphate + H2O ⇌ Dialkyl phosphate + H+ + Phenol in the cytoplasm. Aryl dialkyl phosphate hydrolase, encoded by phnX or NC8_RS05925.
- Benzamide + H2O → benzoate + Ammonium in the cytoplasm. Acylamide aminohydrolase (EC 3.5.1.4), encoded by NC8_RS04755.

Genes: WP_003643645.1, WP_003642696.1, NC8_RS03230, phnX, NC8_RS05925, NC8_RS04755